output (mishakula-group/BioEMMA_article): oleate biosynthesis IV (anaerobic)
Organism: an organism or community that the file does not name
75 reactions and 11 genes.

1. Dodecanoyl-[acyl-carrier protein]:malonyl-CoA C-acyltransferase(decarboxylating, oxoacyl- and enoyl-reducing), EC 1.3.1.9
   H+ + NADH + (2E)-Dodecenoyl-[acp] → NAD + Dodecanoyl-ACP  (cytosol)
   Genes: BJKHBEAE_00184 or BJKHBEAE_00287 or BJKHBEAE_00933 or BJKHBEAE_01531 or BJKHBEAE_02911

2. dodecanoyl-[acyl-carrier-protein]:malonyl-[acyl-carrier-protein] C-acyltransferase (decarboxylating), EC 2.3.1.179, 2.3.1.41
   H+ + Dodecanoyl-ACP + Malonyl-acyl-carrierprotein- → CO2 + 3-oxotetradecanoyl-acp + ACP  (cytosol)
   Genes: BJKHBEAE_00184 or BJKHBEAE_00287 or BJKHBEAE_00933 or BJKHBEAE_00981 or BJKHBEAE_01364 or BJKHBEAE_01368 or BJKHBEAE_01531

3. (3R)-3-Hydroxytetradecanoyl-[acyl-carrier-protein]:NADP+ oxidoreductase, EC 1.1.1.100
   NADP + HMA ⇌ H+ + NADPH + 3-oxotetradecanoyl-acp  (cytosol)
   Genes: BJKHBEAE_00184 or BJKHBEAE_00287 or BJKHBEAE_00933 or BJKHBEAE_01366 or BJKHBEAE_01531

4. (3R)-3-Hydroxybutanoyl-[acyl-carrier-protein] hydro-lyase, EC 4.2.1.59
   (R)-3-Hydroxybutanoyl-[acyl-carrier protein] → H2O + But-2-enoyl-[acyl-carrier protein]  (cytosol)
   Genes: BJKHBEAE_00449 or BJKHBEAE_01671

5. Butyryl-[acyl-carrier protein]:malonyl-CoA C-acyltransferase(decarboxylating, oxoacyl- and enoyl-reducing), EC 1.3.1.9
   H+ + NADH + But-2-enoyl-[acyl-carrier protein] → NAD + Butyryl-ACP  (cytosol)
   Genes: BJKHBEAE_00184 or BJKHBEAE_00287 or BJKHBEAE_00933 or BJKHBEAE_01531 or BJKHBEAE_02911

6. butyryl-[acyl-carrier protein]:malonyl-[acyl-carrier-protein] C-acyltransferase (decarboxylating), EC 2.3.1.179, 2.3.1.41
   H+ + Butyryl-ACP + Malonyl-acyl-carrierprotein- → CO2 + 3-Oxohexanoyl-[acp] + ACP  (cytosol)
   Genes: BJKHBEAE_00184 or BJKHBEAE_00287 or BJKHBEAE_00933 or BJKHBEAE_00981 or BJKHBEAE_01364 or BJKHBEAE_01368 or BJKHBEAE_01531

7. (3R)-3-Hydroxyhexanoyl-[acyl-carrier-protein]:NADP+ oxidoreductase, EC 1.1.1.100
   NADP + D-3-Hydroxyhexanoyl-[acp] ⇌ H+ + NADPH + 3-Oxohexanoyl-[acp]  (cytosol)
   Genes: BJKHBEAE_00184 or BJKHBEAE_00287 or BJKHBEAE_00933 or BJKHBEAE_01366 or BJKHBEAE_01531

8. 3-hydroxyacyl-[acyl-carrier-protein] dehydratase (n-C4:0), EC 4.2.1.59
   (R)-3-Hydroxyacyl-[acyl-carrier protein] ⇌ H2O + But-2-enoyl-[acyl-carrier protein]  (cytosol)
   Genes: BJKHBEAE_00449 or BJKHBEAE_01671

9. (3R)-3-Hydroxybutanoyl-[acyl-carrier-protein] hydro-lyase, EC 4.2.1.59
   D-3-Hydroxyhexanoyl-[acp] ⇌ H2O + (2E)-Hexenoyl-[acp]  (cytosol)
   Genes: BJKHBEAE_00184 or BJKHBEAE_00287 or BJKHBEAE_00449 or BJKHBEAE_00933 or BJKHBEAE_01531 or BJKHBEAE_01671

10. Hexanoyl-[acyl-carrier protein]:malonyl-CoA C-acyltransferase(decarboxylating, oxoacyl- and enoyl-reducing), EC 1.3.1.9
   H+ + NADH + (2E)-Hexenoyl-[acp] → NAD + Hexanoyl-ACP  (cytosol)
   Genes: BJKHBEAE_00184 or BJKHBEAE_00287 or BJKHBEAE_00933 or BJKHBEAE_01531 or BJKHBEAE_02911

11. hexanoyl-[acyl-carrier protein]:malonyl-[acyl-carrier-protein] C-acyltransferase (decarboxylating), EC 2.3.1.179, 2.3.1.41
   H+ + Hexanoyl-ACP + Malonyl-acyl-carrierprotein- → CO2 + 3-oxooctanoyl-acp + ACP  (cytosol)
   Genes: BJKHBEAE_00184 or BJKHBEAE_00287 or BJKHBEAE_00933 or BJKHBEAE_00981 or BJKHBEAE_01364 or BJKHBEAE_01368 or BJKHBEAE_01531

12. (3R)-3-Hydroxyoctanoyl-[acyl-carrier-protein]:NADP+ oxidoreductase, EC 1.1.1.100
   NADP + (R)-3-Hydroxyoctanoyl-[acyl-carrier protein] ⇌ H+ + NADPH + 3-oxooctanoyl-acp  (cytosol)
   Genes: BJKHBEAE_00184 or BJKHBEAE_00287 or BJKHBEAE_00933 or BJKHBEAE_01366 or BJKHBEAE_01531

13. (3R)-3-Hydroxypalmitoyl-[acyl-carrier-protein] hydro-lyase, EC 4.2.1.59
   R-3-hydroxypalmitoyl-acyl-carrierprotein- ⇌ H2O + (2E)-Hexadecenoyl-[acp]  (cytosol)
   Genes: BJKHBEAE_00184 or BJKHBEAE_00287 or BJKHBEAE_00449 or BJKHBEAE_00933 or BJKHBEAE_01531 or BJKHBEAE_01671

14. Hexadecanoyl-[acyl-carrier protein]:malonyl-CoA C-acyltransferase(decarboxylating, oxoacyl- and enoyl-reducing), EC 1.3.1.9
   H+ + NADH + (2E)-Hexadecenoyl-[acp] → NAD + hexadecanoyl-acp  (cytosol)
   Genes: BJKHBEAE_00184 or BJKHBEAE_00287 or BJKHBEAE_00933 or BJKHBEAE_01531 or BJKHBEAE_02911

15. trans hexadecenoyl-[acp] reductase, EC 1.3.1.9
   H+ + NADH + (2E)-Hexadecenoyl-[acp] → NAD + Palmitoyl-ACP  (cytosol)
   Genes: BJKHBEAE_02911

16. 3-oxoacyl-[acyl-carrier-protein] synthase (n-C18:0), EC 2.3.1.179, 2.3.1.41
   H+ + Malonyl-acyl-carrierprotein- + Palmitoyl-ACP → CO2 + ACP + 3-Oxooctadecanoyl-[acyl-carrier protein]  (cytosol)
   Genes: BJKHBEAE_00981 or BJKHBEAE_01368

17. 3-oxoacyl-[acyl-carrier-protein] reductase (n-C18:0), EC 1.1.1.100
   H+ + NADPH + 3-Oxooctadecanoyl-[acyl-carrier protein] ⇌ NADP + R-3-Hydroxyoctadecanoyl-acyl-carrierprotein-  (cytosol)
   Genes: BJKHBEAE_01366

18. 3-hydroxyacyl-[acyl-carrier-protein] dehydratase (n-C18:0), EC 4.2.1.59
   R-3-Hydroxyoctadecanoyl-acyl-carrierprotein- → H2O + trans-octadec-2-enoyl-[acyl-carrier protein]  (cytosol)
   Genes: BJKHBEAE_00449 or BJKHBEAE_01671

19. (3R)-3-Hydroxybutanoyl-[acyl-carrier-protein] hydro-lyase, EC 4.2.1.59
   (R)-3-Hydroxyoctanoyl-[acyl-carrier protein] → H2O + (2E)-Octenoyl-[acp]  (cytosol)
   Genes: BJKHBEAE_00184 or BJKHBEAE_00287 or BJKHBEAE_00449 or BJKHBEAE_00933 or BJKHBEAE_01531 or BJKHBEAE_01671

20. Octanoyl-[acyl-carrier protein]:malonyl-CoA C-acyltransferase(decarboxylating, oxoacyl- and enoyl-reducing), EC 1.3.1.9
   H+ + NADH + (2E)-Octenoyl-[acp] → NAD + Octanoyl-ACP  (cytosol)
   Genes: BJKHBEAE_00184 or BJKHBEAE_00287 or BJKHBEAE_00933 or BJKHBEAE_01531 or BJKHBEAE_02911

21. Octanoyl-[acyl-carrier protein]:malonyl-[acyl-carrier-protein] C-acyltransferase (decarboxylating), EC 2.3.1.179, 2.3.1.41
   H+ + Octanoyl-ACP + Malonyl-acyl-carrierprotein- → CO2 + 3-oxodecanoyl-acp + ACP  (cytosol)
   Genes: BJKHBEAE_00184 or BJKHBEAE_00287 or BJKHBEAE_00933 or BJKHBEAE_00981 or BJKHBEAE_01364 or BJKHBEAE_01368 or BJKHBEAE_01531

22. (3R)-3-Hydroxydecanoyl-[acyl-carrier-protein]:NADP+ oxidoreductase, EC 1.1.1.100
   H+ + NADPH + 3-oxodecanoyl-acp → NADP + (R)-3-Hydroxydecanoyl-[acyl-carrier protein]  (cytosol)
   Genes: BJKHBEAE_00184 or BJKHBEAE_00287 or BJKHBEAE_00933 or BJKHBEAE_01366 or BJKHBEAE_01531

23. (3R)-3-Hydroxybutanoyl-[acyl-carrier-protein] hydro-lyase, EC 4.2.1.59
   (R)-3-Hydroxydecanoyl-[acyl-carrier protein] ⇌ H2O + (2E)-Decenoyl-[acp]  (cytosol)
   Genes: BJKHBEAE_00184 or BJKHBEAE_00287 or BJKHBEAE_00449 or BJKHBEAE_00933 or BJKHBEAE_01531 or BJKHBEAE_01671

24. Decanoyl-[acyl-carrier protein]:malonyl-CoA C-acyltransferase(decarboxylating, oxoacyl- and enoyl-reducing), EC 1.3.1.9
   H+ + NADH + (2E)-Decenoyl-[acp] → NAD + Decanoyl-ACP  (cytosol)
   Genes: BJKHBEAE_00184 or BJKHBEAE_00287 or BJKHBEAE_00933 or BJKHBEAE_01531 or BJKHBEAE_02911

25. Decanoyl-[acyl-carrier protein]:malonyl-[acyl-carrier-protein] C-acyltransferase (decarboxylating), EC 2.3.1.179, 2.3.1.41
   H+ + Decanoyl-ACP + Malonyl-acyl-carrierprotein- → CO2 + 3-oxododecanoyl-acp + ACP  (cytosol)
   Genes: BJKHBEAE_00184 or BJKHBEAE_00287 or BJKHBEAE_00933 or BJKHBEAE_00981 or BJKHBEAE_01364 or BJKHBEAE_01368 or BJKHBEAE_01531

26. (3R)-3-Hydroxydodecanoyl-[acyl-carrier-protein]:NADP+ oxidoreductase, EC 1.1.1.100
   NADP + D-3-Hydroxydodecanoyl-[acp] ⇌ H+ + NADPH + 3-oxododecanoyl-acp  (cytosol)
   Genes: BJKHBEAE_00184 or BJKHBEAE_00287 or BJKHBEAE_00933 or BJKHBEAE_01366 or BJKHBEAE_01531

27. (3R)-3-Hydroxypalmitoyl-[acyl-carrier-protein] hydro-lyase, EC 4.2.1.59
   HMA ⇌ H2O + (2E)-Tetradecenoyl-[acp]  (cytosol)
   Genes: BJKHBEAE_00184 or BJKHBEAE_00287 or BJKHBEAE_00449 or BJKHBEAE_00933 or BJKHBEAE_01531 or BJKHBEAE_01671

28. Tetradecanoyl-[acyl-carrier protein]:malonyl-CoA C-acyltransferase(decarboxylating, oxoacyl- and enoyl-reducing), EC 1.3.1.9
   H+ + NADH + (2E)-Tetradecenoyl-[acp] → NAD + Myristoyl-ACP  (cytosol)
   Genes: BJKHBEAE_00184 or BJKHBEAE_00287 or BJKHBEAE_00933 or BJKHBEAE_01531 or BJKHBEAE_02911

29. Tetradecanoyl-[acyl-carrier protein]:malonyl-[acyl-carrier-protein] C-acyltransferase (decarboxylating), EC 2.3.1.179, 2.3.1.41
   H+ + Myristoyl-ACP + Malonyl-acyl-carrierprotein- → CO2 + 3-oxohexadecanoyl-acp + ACP  (cytosol)
   Genes: BJKHBEAE_00184 or BJKHBEAE_00287 or BJKHBEAE_00933 or BJKHBEAE_00981 or BJKHBEAE_01364 or BJKHBEAE_01368 or BJKHBEAE_01531

30. (3R)-3-Hydroxypalmitoyl-[acyl-carrier-protein]:NADP+ oxidoreductase, EC 1.1.1.100
   NADP + R-3-hydroxypalmitoyl-acyl-carrierprotein- ⇌ H+ + NADPH + 3-oxohexadecanoyl-acp  (cytosol)
   Genes: BJKHBEAE_00184 or BJKHBEAE_00287 or BJKHBEAE_00933 or BJKHBEAE_01366 or BJKHBEAE_01531

31. (3R)-3-Hydroxybutanoyl-[acyl-carrier protein]:NADP+ oxidoreductase, EC 1.1.1.100
   NADP + (R)-3-Hydroxybutanoyl-[acyl-carrier protein] ⇌ H+ + NADPH + Acetoacetyl-ACP  (cytosol)
   Genes: BJKHBEAE_00184 or BJKHBEAE_00287 or BJKHBEAE_00933 or BJKHBEAE_01366 or BJKHBEAE_01531

32. Acyl-[acyl-carrier-protein]:malonyl-[acyl-carrier-protein] C-acyltransferase (decarboxylating), EC 2.3.1.179, 2.3.1.41
   H+ + Malonyl-acyl-carrierprotein- + Acetyl-ACP → CO2 + Acetoacetyl-ACP + ACP  (cytosol)
   Genes: BJKHBEAE_00184 or BJKHBEAE_00287 or BJKHBEAE_00933 or BJKHBEAE_00981 or BJKHBEAE_01364 or BJKHBEAE_01368 or BJKHBEAE_01531

33. 4-methyl-3-oxo-hexanoyl-ACP:NADP+ oxidoreductase, EC 1.1.1.100
   H+ + NADPH + 4-methyl-3-oxo-hexanoyl-ACP ⇌ NADP + 4-methyl-3-hydroxy-hexanoyl-ACP  (cytosol)
   Genes: BJKHBEAE_01366

34. 6-methyl-3-oxo-octanoyl-ACP:NADP+ oxidoreductase, EC 1.1.1.100
   H+ + NADPH + 6-methyl-3-oxo-octanoyl-ACP ⇌ NADP + 6-methyl-3-hydroxy-octanoyl-ACP  (cytosol)
   Genes: BJKHBEAE_01366

35. 8-methyl-3-oxo-decanoyl-ACP:NADP+ oxidoreductase, EC 1.1.1.100
   H+ + NADPH + 8-methyl-3-oxo-decanoyl-ACP ⇌ NADP + 8-methyl-3-hydroxy-decanoyl-ACP  (cytosol)
   Genes: BJKHBEAE_01366

36. 10-methyl-3-oxo-dodecanoyl-ACP:NADP+ oxidoreductase, EC 1.1.1.100
   H+ + NADPH + 10-methyl-3-oxo-dodecanoyl-ACP ⇌ NADP + 10-methyl-3-hydroxy-dodecanoyl-ACP  (cytosol)
   Genes: BJKHBEAE_01366

37. 12-methyl-3-oxo-tetra-decanoyl-ACP:NADP+ oxidoreductase, EC 1.1.1.100
   H+ + NADPH + 12-methyl-3-oxo-tetra-decanoyl-ACP ⇌ NADP + 12-methyl-3-hydroxy-tetra-decanoyl-ACP  (cytosol)
   Genes: BJKHBEAE_01366

38. 14-methyl-3-oxo-hexa-decanoyl-ACP:NADP+ oxidoreductase, EC 1.1.1.100
   H+ + NADPH + 14-methyl-3-oxo-hexa-decanoyl-ACP ⇌ NADP + 14-methyl-3-hydroxy-hexa-decanoyl-ACP  (cytosol)
   Genes: BJKHBEAE_01366

39. 5-methyl-3-oxo-hexanoyl-ACP:NADP+ oxidoreductase, EC 1.1.1.100
   H+ + NADPH + 5-methyl-3-oxo-hexanoyl-ACP ⇌ NADP + 5-methyl-3-hydroxy-hexanoyl-ACP  (cytosol)
   Genes: BJKHBEAE_01366

40. 7-methyl-3-oxo-octanoyl-ACP:NADP+ oxidoreductase, EC 1.1.1.100
   H+ + NADPH + 7-methyl-3-oxo-octanoyl-ACP ⇌ NADP + 7-methyl-3-hydroxy-octanoyl-ACP  (cytosol)
   Genes: BJKHBEAE_01366

41. 9-methyl-3-oxo-decanoyl-ACP:NADP+ oxidoreductase, EC 1.1.1.100
   H+ + NADPH + 9-methyl-3-oxo-decanoyl-ACP ⇌ NADP + 9-methyl-3-hydroxy-decanoyl-ACP  (cytosol)
   Genes: BJKHBEAE_01366

42. 11-methyl-3-oxo-dodecanoyl-ACP:NADP+ oxidoreductase, EC 1.1.1.100
   H+ + NADPH + 11-methyl-3-oxo-dodecanoyl-ACP ⇌ NADP + 11-methyl-3-hydroxy-dodecanoyl-ACP  (cytosol)
   Genes: BJKHBEAE_01366

43. 13-methyl-3-oxo-tetra-decanoyl-ACP:NADP+ oxidoreductase, EC 1.1.1.100
   H+ + NADPH + 13-methyl-3-oxo-tetra-decanoyl-ACP ⇌ NADP + 13-methyl-3-hydroxy-tetra-decanoyl-ACP  (cytosol)
   Genes: BJKHBEAE_01366

44. 15-methyl-3-oxo-hexa-decanoyl-ACP:NADP+ oxidoreductase, EC 1.1.1.100
   H+ + NADPH + 15-methyl-3-oxo-hexa-decanoyl-ACP ⇌ NADP + 15-methyl-3-hydroxy-hexa-decanoyl-ACP  (cytosol)
   Genes: BJKHBEAE_01366

45. 4-methyl-3-oxo-pentanoyl-ACP:NADP+ oxidoreductase, EC 1.1.1.100
   H+ + NADPH + 4-methyl-3-oxo-pentanoyl-ACP ⇌ NADP + 4-methyl-3-hydroxy-pentanoyl-ACP  (cytosol)
   Genes: BJKHBEAE_01366

46. 6-methyl-3-oxo-heptanoyl-ACP:NADP+ oxidoreductase, EC 1.1.1.100
   H+ + NADPH + 6-methyl-3-oxo-heptanoyl-ACP ⇌ NADP + 6-methyl-3-hydroxy-heptanoyl-ACP  (cytosol)
   Genes: BJKHBEAE_01366

47. 8-methyl-3-oxo-nonanoyl-ACP:NADP+ oxidoreductase, EC 1.1.1.100
   H+ + NADPH + 8-methyl-3-oxo-nonanoyl-ACP ⇌ NADP + 8-methyl-3-hydroxy-nonanoyl-ACP  (cytosol)
   Genes: BJKHBEAE_01366

48. 10-methyl-3-oxo-undecanoyl-ACP:NADP+ oxidoreductase, EC 1.1.1.100
   H+ + NADPH + 10-methyl-3-oxo-undecanoyl-ACP ⇌ NADP + 10-methyl-3-hydroxy-undecanoyl-ACP  (cytosol)
   Genes: BJKHBEAE_01366

49. 12-methyl-3-oxo-tridecanoyl-ACP:NADP+ oxidoreductase, EC 1.1.1.100
   H+ + NADPH + 12-methyl-3-oxo-tridecanoyl-ACP ⇌ NADP + 12-methyl-3-hydroxy-tridecanoyl-ACP  (cytosol)
   Genes: BJKHBEAE_01366

50. 14-methyl-3-oxo-pentadecanoyl-ACP:NADP+ oxidoreductase, EC 1.1.1.100
   H+ + NADPH + 14-methyl-3-oxo-pentadecanoyl-ACP ⇌ NADP + 14-methyl-3-hydroxy-pentadecanoyl-ACP  (cytosol)
   Genes: BJKHBEAE_01366

51. 3-Hydroxyoctodecanoyl-ACP:NADP+ oxidoreductase, EC 1.1.1.100
   H+ + NADPH + 3-Oxooctodecanoyl-ACP ⇌ NADP + 3-Hydroxyoctodecanoyl-ACP  (cytosol)
   Genes: BJKHBEAE_01366

52. acyl-[acyl-carrier-protein]:NAD+ oxidoreductase, EC 1.3.1.9
   H+ + NADH + trans-2,3-Dehydroacyl-[acyl-carrier protein] → NAD + Acyl-[acyl-carrier protein]  (cytosol)
   Genes: BJKHBEAE_02911

53. (3R)-3-Hydroxypalmitoyl-[acyl-carrier protein] hydro-lyase, EC 4.2.1.59
   R-3-hydroxypalmitoyl-acyl-carrierprotein- ⇌ H2O + 2-Hexadecenoyl-[acyl-carrier protein]  (cytosol)
   Genes: BJKHBEAE_00449 or BJKHBEAE_01671

54. rxn07579, EC 1.3.1.9
   H+ + NADH + (2E)-Octadecenoyl-[acp] → NAD + Stearoyl-[acyl-carrier protein]  (cytosol)
   Genes: BJKHBEAE_02911

55. 3-oxoacyl-[acyl-carrier-protein] synthase (n-C12:1), EC 2.3.1.179, 2.3.1.41
   H+ + Malonyl-acyl-carrierprotein- + cis-dec-3-enoyl-[acyl-carrier protein] → CO2 + ACP + 3-oxo-cis-dodec-5-enoyl-[acyl-carrier protein]  (cytosol)
   Genes: BJKHBEAE_00981 or BJKHBEAE_01368

56. 3-oxoacyl-[acyl-carrier-protein] reductase (n-C12:1), EC 1.1.1.100
   H+ + NADPH + 3-oxo-cis-dodec-5-enoyl-[acyl-carrier protein] ⇌ NADP + (R)-3-hydroxy-cis-dodec-5-enoyl-[acyl-carrier protein]  (cytosol)
   Genes: BJKHBEAE_01366

57. 3-hydroxyacyl-[acyl-carrier-protein] dehydratase (n-C12:1), EC 4.2.1.59
   (R)-3-hydroxy-cis-dodec-5-enoyl-[acyl-carrier protein] → H2O + trans-3-cis-5-dodecenoyl-[acyl-carrier protein]  (cytosol)
   Genes: BJKHBEAE_00449 or BJKHBEAE_01671

58. enoyl-[acyl-carrier-protein] reductase (NADH) (n-C12:1), EC 1.3.1.9
   H+ + NADH + trans-3-cis-5-dodecenoyl-[acyl-carrier protein] ⇌ NAD + cis-dodec-5-enoyl-[acyl-carrier protein]  (cytosol)
   Genes: BJKHBEAE_02911

59. 3-oxoacyl-[acyl-carrier-protein] synthase (n-C14:1), EC 2.3.1.179, 2.3.1.41
   H+ + Malonyl-acyl-carrierprotein- + cis-dodec-5-enoyl-[acyl-carrier protein] → CO2 + ACP + 3-oxo-cis-myristol-7-eoyl-[acyl-carrier protein]  (cytosol)
   Genes: BJKHBEAE_00981 or BJKHBEAE_01368

60. 3-oxoacyl-[acyl-carrier-protein] reductase (n-C14:1), EC 1.1.1.100
   H+ + NADPH + 3-oxo-cis-myristol-7-eoyl-[acyl-carrier protein] ⇌ NADP + (R)-3-hydroxy-cis-myristol-7-eoyl-[acyl-carrier protein]  (cytosol)
   Genes: BJKHBEAE_01366

61. 3-hydroxyacyl-[acyl-carrier-protein] dehydratase (n-C14:1), EC 4.2.1.59
   (R)-3-hydroxy-cis-myristol-7-eoyl-[acyl-carrier protein] → H2O + trans-3-cis-7-myristoleoyl-[acyl-carrier protein]  (cytosol)
   Genes: BJKHBEAE_00449 or BJKHBEAE_01671

62. enoyl-[acyl-carrier-protein] reductase (NADH) (n-C14:1), EC 1.3.1.9
   H+ + NADH + trans-3-cis-7-myristoleoyl-[acyl-carrier protein] ⇌ NAD + Tetradecenoyl-ACP  (cytosol)
   Genes: BJKHBEAE_02911

63. 3-oxoacyl-[acyl-carrier-protein] synthase (n-C16:1), EC 2.3.1.179, 2.3.1.41
   H+ + Malonyl-acyl-carrierprotein- + Tetradecenoyl-ACP → CO2 + ACP + 3-oxo-cis-palm-9-eoyl-[acyl-carrier protein]  (cytosol)
   Genes: BJKHBEAE_00981 or BJKHBEAE_01368

64. 3-oxoacyl-[acyl-carrier-protein] reductase (n-C16:1), EC 1.1.1.100
   H+ + NADPH + 3-oxo-cis-palm-9-eoyl-[acyl-carrier protein] ⇌ NADP + (R)-3-hydroxy-cis-palm-9-eoyl-[acyl-carrier protein]  (cytosol)
   Genes: BJKHBEAE_01366

65. 3-hydroxyacyl-[acyl-carrier-protein] dehydratase (n-C16:1), EC 4.2.1.59
   (R)-3-hydroxy-cis-palm-9-eoyl-[acyl-carrier protein] → H2O + trans-3-cis-9-palmitoleoyl-[acyl-carrier protein]  (cytosol)
   Genes: BJKHBEAE_00449 or BJKHBEAE_01671

66. enoyl-[acyl-carrier-protein] reductase (NADH) (n-C16:1), EC 1.3.1.9
   H+ + NADH + trans-3-cis-9-palmitoleoyl-[acyl-carrier protein] ⇌ NAD + Hexadecenoyl-ACP  (cytosol)
   Genes: BJKHBEAE_02911

67. 3-oxoacyl-[acyl-carrier-protein] synthase (n-C18:1), EC 2.3.1.179, 2.3.1.41
   H+ + Malonyl-acyl-carrierprotein- + Hexadecenoyl-ACP → CO2 + ACP + 3-oxo-cis-vacc-11-enoyl-[acyl-carrier protein]  (cytosol)
   Genes: BJKHBEAE_00981 or BJKHBEAE_01368

68. 3-oxoacyl-[acyl-carrier-protein] reductase (n-C18:1), EC 1.1.1.100
   H+ + NADPH + 3-oxo-cis-vacc-11-enoyl-[acyl-carrier protein] ⇌ NADP + (R)-3-hydroxy-cis-vacc-11-enoyl-[acyl-carrier protein]  (cytosol)
   Genes: BJKHBEAE_01366

69. 3-hydroxyacyl-[acyl-carrier-protein] dehydratase (n-C18:1), EC 4.2.1.59
   (R)-3-hydroxy-cis-vacc-11-enoyl-[acyl-carrier protein] → H2O + trans-3-cis-11-vacceoyl-[acyl-carrier protein]  (cytosol)
   Genes: BJKHBEAE_00449 or BJKHBEAE_01671

70. enoyl-[acyl-carrier-protein] reductase (NADH) (n-C18:1), EC 1.3.1.9
   H+ + NADH + trans-3-cis-11-vacceoyl-[acyl-carrier protein] ⇌ NAD + Octadecenoyl-ACP  (cytosol)
   Genes: BJKHBEAE_02911

71. b-ketoacyl synthetase (Iso-C14:0), EC 2.3.1.179, 2.3.1.41
   12 H+ + 8 NADPH + 4 Malonyl-acyl-carrierprotein- + Iso-C6:0 ACP → 4 H2O + 4 CO2 + 8 NADP + 4 ACP + Iso-C14:0 ACP  (cytosol)
   Genes: BJKHBEAE_00981 or BJKHBEAE_01368

72. b-ketoacyl synthetase (Iso-C15:0), EC 2.3.1.179, 2.3.1.41
   12 H+ + 8 NADPH + 4 Malonyl-acyl-carrierprotein- + Iso-C7:0 ACP → 4 H2O + 4 CO2 + 8 NADP + 4 ACP + iso-C15:0 ACP  (cytosol)
   Genes: BJKHBEAE_00981 or BJKHBEAE_01368

73. b-ketoacyl synthetase (C15:0), EC 2.3.1.179, 2.3.1.41
   15 H+ + 10 NADPH + 5 Malonyl-acyl-carrierprotein- + Fatty Acid (n-C5:0 ACP) → 5 H2O + 5 CO2 + 10 NADP + 5 ACP + pentadecanoyl-ACP (n-C15:0ACP)  (cytosol)
   Genes: BJKHBEAE_00981 or BJKHBEAE_01368

74. b-ketoacyl synthetase (Iso-C16:0), EC 2.3.1.179, 2.3.1.41
   15 H+ + 10 NADPH + 5 Malonyl-acyl-carrierprotein- + Iso-C6:0 ACP → 5 H2O + 5 CO2 + 10 NADP + 5 ACP + Iso-C16:0 ACP  (cytosol)
   Genes: BJKHBEAE_00981 or BJKHBEAE_01368

75. b-ketoacyl synthetase (C17:0), EC 2.3.1.179, 2.3.1.41
   18 H+ + 12 NADPH + 6 Malonyl-acyl-carrierprotein- + Fatty Acid (n-C5:0 ACP) → 6 H2O + 6 CO2 + 12 NADP + 6 ACP + heptadecanoyl-ACP (n-C17:0ACP)  (cytosol)
   Genes: BJKHBEAE_00981 or BJKHBEAE_01368

Genes: BJKHBEAE_00184, BJKHBEAE_00287, BJKHBEAE_00933, BJKHBEAE_01531, BJKHBEAE_02911, BJKHBEAE_00449, BJKHBEAE_01671, BJKHBEAE_01366, BJKHBEAE_00981, BJKHBEAE_01364, BJKHBEAE_01368